Cardiolipin Biosynthesis CL(11:0/14:0/i-18:0/18:2(9Z,11Z)) (PW185946)

Organism: Homo sapiens
Category: Metabolic

Description:
Cardiolipin (CL) is an important component of the inner mitochondrial membrane where it constitutes about 20% of the total lipid composition. It is essential for the optimal function of numerous enzymes that are involved in mitochondrial energy metabolism (Wikipedia). Cardiolipin biosynthesis occurs mainly in the mitochondria, but there also exists an alternative synthesis route for CDP-diacylglycerol that takes place in the endoplasmic reticulum. This second route may supplement this pathway. All membrane-localized enzymes are coloured dark green in the image. First, dihydroxyacetone phosphate (or glycerone phosphate) from glycolysis is used by the cytosolic enzyme glycerol-3-phosphate dehydrogenase [NAD(+)] to synthesize sn-glycerol 3-phosphate. Second, the mitochondrial outer membrane enzyme glycerol-3-phosphate acyltransferase esterifies an acyl-group to the sn-1 position of sn-glycerol 3-phosphate to form 1-acyl-sn-glycerol 3-phosphate (lysophosphatidic acid or LPA). Third, the enzyme 1-acyl-sn-glycerol-3-phosphate acyltransferase converts LPA into phosphatidic acid (PA or 1,2-diacyl-sn-glycerol 3-phosphate) by esterifying an acyl-group to the sn-2 position of the glycerol backbone. PA is then transferred to the inner mitochondrial membrane to continue cardiolipin synthesis. Fourth, magnesium-dependent phosphatidate cytidylyltransferase catalyzes the conversion of PA into CDP-diacylglycerol. Fifth, CDP-diacylglycerol--glycerol-3-phosphate 3-phosphatidyltransferase synthesizes phosphatidylglycerophosphate (PGP). Sixth, phosphatidylglycerophosphatase and protein-tyrosine phosphatase dephosphorylates PGP to form phosphatidylglycerol (PG). Last, cardiolipin synthase catalyzes the synthesis of cardiolipin by transferring a phosphatidyl group from a second CDP-diacylglycerol to PG. It requires a divalent metal cation cofactor.

Reactions among these elements:
1. Dihydroxyacetone phosphate + NADH => Glycerol 3-phosphate + NAD; catalyst: Glycerol-3-phosphate dehydrogenase [NAD(+)], cytoplasmic (GPD1)

Proteins:
Glycerol-3-phosphate dehydrogenase [NAD(+)], cytoplasmic (GPD1, P21695); 1-Acyl-sn-glycerol-3-phosphate acyltransferase epsilon (AGPAT5, Q9NUQ2); Phosphatidate cytidylyltransferase 2 (CDS2, O95674); CDP-diacylglycerol--glycerol-3-phosphate 3-phosphatidyltransferase, mitochondrial (PGS1, Q32NB8); Phosphatidylglycerophosphatase and protein-tyrosine phosphatase 1 (PTPMT1, Q8WUK0); Cardiolipin synthase (CRLS1, Q9UJA2); Glycerol-3-phosphate acyltransferase

Genes in the diagram:
GPAM

Metabolites:
CDP-DG(i-18:0/18:2(9Z,11Z)); Coenzyme A; Cytidine monophosphate; Cytidine triphosphate; Dihydroxyacetone phosphate; Glycerol 3-phosphate; Hydrogen Ion; NAD; NADH; PG(16:0/16:0); Phosphate; Pyrophosphate; Tetradecanoyl-CoA ; Undecanoyl-CoA; Water

References:
PMID 16678169, PMID 21173190, PMID 22409430, PMID 16460752